One subsystem of Lactobacillus rhamnosus 2166 (Tjmoutinho/Lactobacillus), a genome-scale metabolic model of Lacticaseibacillus rhamnosus: 111 reactions and 148 genes.
The model file names no subsystems; reactions are grouped by the subsystem or pathway that their identifiers have in BiGG, VMH, KEGG or MetaCyc, so a group may be only a fragment of its pathway.

reaction | equation | compartment | EC | gene rule | PMID
hydrogenase (ubiquinone-8: 2 protons) | 2 H+ [cytosol] + H2 [cytosol] + Ubiquinone-8 [cytosol] → 2 H+ [extracellular] + Ubiquinol-8 [cytosol] | several | 1.18.99.1 | 1381116_._3_._peg_._1001 or 1381116_._3_._peg_._3319 or 1381116_._3_._peg_._3320 or 1381116_._3_._peg_._3321 | -
L-methionine R-oxide transport via ABC system | H2O [cytosol] + ATP [cytosol] + L-methionine R-oxide [extracellular] → ADP [cytosol] + Phosphate [cytosol] + H+ [cytosol] + L-methionine R-oxide [cytosol] | several | - | (1381116_._3_._peg_._2932 or 1381116_._3_._peg_._3281 or 1381116_._3_._peg_._332 or 1381116_._3_._peg_._333) and 1381116_._3_._peg_._330 | -
Lead (Pb+2) ABC transporter | H2O [cytosol] + ATP [cytosol] + Pb [cytosol] → ADP [cytosol] + Phosphate [cytosol] + H+ [cytosol] + Pb [extracellular] | several | - | 1381116_._3_._peg_._1498 or 1381116_._3_._peg_._1839 | -
glycine transport in/out via proton symport | Glycine [extracellular] + H+ [extracellular] ⇌ Glycine [cytosol] + H+ [cytosol] | several | 2.A.3.1.- | 1381116_._3_._peg_._311 or 1381116_._3_._peg_._312 or 1381116_._3_._peg_._313 | -
oligopeptide-transporting ATPase | H2O [cytosol] + ATP [cytosol] + L-alanylglycine [extracellular] → ADP [cytosol] + Phosphate [cytosol] + H+ [cytosol] + L-alanylglycine [cytosol] | several | 3.6.3.23, 3.A.1.5.- | (1381116_._3_._peg_._1232 or 1381116_._3_._peg_._1562 or 1381116_._3_._peg_._395) or (1381116_._3_._peg_._1473 or 1381116_._3_._peg_._1565 or 1381116_._3_._peg_._392) or (1381116_._3_._peg_._1471 or 1381116_._3_._peg_._1472 or 1381116_._3_._peg_._1563 or 1381116_._3_._peg_._396) or (1381116_._3_._peg_._1392 or 1381116_._3_._peg_._1475 or 1381116_._3_._peg_._1476 or 1381116_._3_._peg_._2794 or 1381116_._3_._peg_._2795 or 1381116_._3_._peg_._391 or 1381116_._3_._peg_._907) | -
Dipeptide transport via ABC system (ala-thr) | H2O [cytosol] + ATP [cytosol] + ala-L-Thr-L [extracellular] → ADP [cytosol] + Phosphate [cytosol] + H+ [cytosol] + ala-L-Thr-L [cytosol] | several | 3.A.1.5.- | (1381116_._3_._peg_._1232 or 1381116_._3_._peg_._1562 or 1381116_._3_._peg_._395) or (1381116_._3_._peg_._1473 or 1381116_._3_._peg_._1565 or 1381116_._3_._peg_._392) or (1381116_._3_._peg_._1471 or 1381116_._3_._peg_._1472 or 1381116_._3_._peg_._1563 or 1381116_._3_._peg_._396) or (1381116_._3_._peg_._1392 or 1381116_._3_._peg_._1475 or 1381116_._3_._peg_._1476 or 1381116_._3_._peg_._2794 or 1381116_._3_._peg_._2795 or 1381116_._3_._peg_._391 or 1381116_._3_._peg_._907) | -
Dipeptide transport via ABC system (ala-glu) | H2O [cytosol] + ATP [cytosol] + ala-L-glu-L [extracellular] → ADP [cytosol] + Phosphate [cytosol] + H+ [cytosol] + ala-L-glu-L [cytosol] | several | 3.A.1.5.- | (1381116_._3_._peg_._1232 or 1381116_._3_._peg_._1562 or 1381116_._3_._peg_._395) or (1381116_._3_._peg_._1473 or 1381116_._3_._peg_._1565 or 1381116_._3_._peg_._392) or (1381116_._3_._peg_._1471 or 1381116_._3_._peg_._1472 or 1381116_._3_._peg_._1563 or 1381116_._3_._peg_._396) or (1381116_._3_._peg_._1392 or 1381116_._3_._peg_._1475 or 1381116_._3_._peg_._1476 or 1381116_._3_._peg_._2794 or 1381116_._3_._peg_._2795 or 1381116_._3_._peg_._391 or 1381116_._3_._peg_._907) | -
salicin transport via PEP:Pyr PTS | Phosphoenolpyruvate [cytosol] + Salicin [extracellular] ⇌ Pyruvate [cytosol] + Salicin-6P [cytosol] | several | - | (1381116_._3_._peg_._3064 or 1381116_._3_._peg_._3065 or 1381116_._3_._peg_._458 or 1381116_._3_._peg_._480 or 1381116_._3_._peg_._481) and (1381116_._3_._peg_._3064 or 1381116_._3_._peg_._3065 or 1381116_._3_._peg_._458 or 1381116_._3_._peg_._480 or 1381116_._3_._peg_._481) and (1381116_._3_._peg_._3064 or 1381116_._3_._peg_._3065 or 1381116_._3_._peg_._458 or 1381116_._3_._peg_._480 or 1381116_._3_._peg_._481) and (1381116_._3_._peg_._37 or 1381116_._3_._peg_._739 or 1381116_._3_._peg_._740) | -
D-glucosamine transport via PEP:Pyr PTS | Phosphoenolpyruvate [cytosol] + GLUM [extracellular] ⇌ Pyruvate [cytosol] + D-Glucosamine phosphate [cytosol] | several | - | 1381116_._3_._peg_._37 or 1381116_._3_._peg_._739 or 1381116_._3_._peg_._740 | -
D-fructose transport via PEP:Pyr PTS | Phosphoenolpyruvate [cytosol] + D-Fructose [extracellular] ⇌ Pyruvate [cytosol] + D-fructose-1-phosphate [cytosol] | several | - | (1381116_._3_._peg_._1079 or 1381116_._3_._peg_._1110 or 1381116_._3_._peg_._1111) and (1381116_._3_._peg_._1079 or 1381116_._3_._peg_._1110 or 1381116_._3_._peg_._1111 or 1381116_._3_._peg_._2276) and (1381116_._3_._peg_._1079 or 1381116_._3_._peg_._1110 or 1381116_._3_._peg_._1111 or 1381116_._3_._peg_._2276) and (1381116_._3_._peg_._37 or 1381116_._3_._peg_._739 or 1381116_._3_._peg_._740) | -
mannitol transport via PEP:Pyr PTS | Phosphoenolpyruvate [cytosol] + D-Mannitol [extracellular] ⇌ Pyruvate [cytosol] + D-mannitol-1-phosphate [cytosol] | several | - | (1381116_._3_._peg_._3513 or 1381116_._3_._peg_._3514) and (1381116_._3_._peg_._3513 or 1381116_._3_._peg_._3514) and (1381116_._3_._peg_._37 or 1381116_._3_._peg_._739 or 1381116_._3_._peg_._740) and 1381116_._3_._peg_._3511 | -
maltose transport via PEP:Pyr PTS | Phosphoenolpyruvate [cytosol] + Maltose [extracellular] ⇌ Pyruvate [cytosol] + maltose-6-phosphate [cytosol] | several | - | (1381116_._3_._peg_._1150 or 1381116_._3_._peg_._2281) and (1381116_._3_._peg_._1150 or 1381116_._3_._peg_._2281) and (1381116_._3_._peg_._37 or 1381116_._3_._peg_._739 or 1381116_._3_._peg_._740) | -
sucrose transport via PEP:Pyr PTS | Phosphoenolpyruvate [cytosol] + Sucrose [extracellular] ⇌ Pyruvate [cytosol] + 6-Phosphosucrose [cytosol] | several | - | (1381116_._3_._peg_._3157 or 1381116_._3_._peg_._3158) and (1381116_._3_._peg_._3157 or 1381116_._3_._peg_._3158) and (1381116_._3_._peg_._37 or 1381116_._3_._peg_._739 or 1381116_._3_._peg_._740) | -
Galactitol transport via PEP:Pyr PTS | Phosphoenolpyruvate [cytosol] + Dulcose [extracellular] ⇌ Pyruvate [cytosol] + Galactitol 1-phosphate [cytosol] | several | - | (1381116_._3_._peg_._1270 or 1381116_._3_._peg_._279 or 1381116_._3_._peg_._48) and (1381116_._3_._peg_._37 or 1381116_._3_._peg_._739 or 1381116_._3_._peg_._740) and 1381116_._3_._peg_._3225 and 1381116_._3_._peg_._3226 | -
N-Acetyl-D-glucosamine transport via PEP:Pyr PTS | Phosphoenolpyruvate [cytosol] + N-Acetyl-D-glucosamine [extracellular] ⇌ Pyruvate [cytosol] + N-Acetyl-D-glucosamine 6-phosphate [cytosol] | several | - | 1381116_._3_._peg_._37 or 1381116_._3_._peg_._739 or 1381116_._3_._peg_._740 | -
arbutin transport via PEP:Pyr PTS | Phosphoenolpyruvate [cytosol] + Ursin [extracellular] ⇌ Pyruvate [cytosol] + Arbutin-6P [cytosol] | several | - | (1381116_._3_._peg_._3064 or 1381116_._3_._peg_._3065 or 1381116_._3_._peg_._458 or 1381116_._3_._peg_._480 or 1381116_._3_._peg_._481) and (1381116_._3_._peg_._3064 or 1381116_._3_._peg_._3065 or 1381116_._3_._peg_._458 or 1381116_._3_._peg_._480 or 1381116_._3_._peg_._481) and (1381116_._3_._peg_._3064 or 1381116_._3_._peg_._3065 or 1381116_._3_._peg_._458 or 1381116_._3_._peg_._480 or 1381116_._3_._peg_._481) and (1381116_._3_._peg_._37 or 1381116_._3_._peg_._739 or 1381116_._3_._peg_._740) | -
Lactose transport via PEP:Pyr PTS | Phosphoenolpyruvate [cytosol] + LACT [extracellular] ⇌ Pyruvate [cytosol] + Lactose-6-phosphate [cytosol] | several | - | (1381116_._3_._peg_._2182 or 1381116_._3_._peg_._2183 or 1381116_._3_._peg_._25 or 1381116_._3_._peg_._545) or (1381116_._3_._peg_._1281 or 1381116_._3_._peg_._2180 or 1381116_._3_._peg_._27) or (1381116_._3_._peg_._2182 or 1381116_._3_._peg_._2183 or 1381116_._3_._peg_._25 or 1381116_._3_._peg_._545) | -
D-sorbitol transport via PEP:Pyr PTS | Phosphoenolpyruvate [cytosol] + Sorbitol [extracellular] ⇌ Pyruvate [cytosol] + Sorbitol 6-phosphate [cytosol] | several | - | (1381116_._3_._peg_._37 or 1381116_._3_._peg_._739 or 1381116_._3_._peg_._740) and 1381116_._3_._peg_._1171 and 1381116_._3_._peg_._1173 | -
D-mannose transport via PEP:Pyr PTS | Phosphoenolpyruvate [cytosol] + D-Mannose [extracellular] ⇌ Pyruvate [cytosol] + D-mannose-6-phosphate [cytosol] | several | - | (1381116_._3_._peg_._1351 or 1381116_._3_._peg_._1352) or ((1381116_._3_._peg_._1349 or 1381116_._3_._peg_._2926 or 1381116_._3_._peg_._3461) and (1381116_._3_._peg_._1349 or 1381116_._3_._peg_._3461) and (1381116_._3_._peg_._37 or 1381116_._3_._peg_._739 or 1381116_._3_._peg_._740) and 1381116_._3_._peg_._1350) | -
D-glucose transport via PEP:Pyr PTS | D-Glucose [extracellular] + Phosphoenolpyruvate [cytosol] ⇌ Pyruvate [cytosol] + D-glucose-6-phosphate [cytosol] | several | - | (1381116_._3_._peg_._37 or 1381116_._3_._peg_._739 or 1381116_._3_._peg_._740) or ((1381116_._3_._peg_._1150 or 1381116_._3_._peg_._2281) and (1381116_._3_._peg_._1150 or 1381116_._3_._peg_._2281)) | -
trehalose transport via PEP:Pyr PTS | Phosphoenolpyruvate [cytosol] + TRHL [extracellular] ⇌ Pyruvate [cytosol] + Trehalose 6-phosphate [cytosol] | several | - | (1381116_._3_._peg_._37 or 1381116_._3_._peg_._739 or 1381116_._3_._peg_._740) and 1381116_._3_._peg_._727 and 1381116_._3_._peg_._727 | -
cellobiose transport via PEP:Pyr PTS | Phosphoenolpyruvate [cytosol] + CELB [extracellular] ⇌ Pyruvate [cytosol] + cellobiose 6-phoshate [cytosol] | several | - | ((1381116_._3_._peg_._1364 or 1381116_._3_._peg_._2242 or 1381116_._3_._peg_._2786) and (1381116_._3_._peg_._1367 or 1381116_._3_._peg_._2238 or 1381116_._3_._peg_._2783)) or (1381116_._3_._peg_._1365 or 1381116_._3_._peg_._2787 or 1381116_._3_._peg_._381) | -
Cadmium-translocating P-type ATPase | H2O [cytosol] + ATP [cytosol] + Cd2+ [cytosol] → ADP [cytosol] + Phosphate [cytosol] + H+ [cytosol] + Cd2+ [extracellular] | several | 3.6.3.3, 3.6.3.46, 3.A.3.-.- | 1381116_._3_._peg_._1498 or 1381116_._3_._peg_._1839 | -
ATP phosphohydrolase (glycerol-3-phosphate-importing) | H2O [cytosol] + ATP [cytosol] + Glycerol-3-phosphate [extracellular] → ADP [cytosol] + Phosphate [cytosol] + H+ [cytosol] + Glycerol-3-phosphate [cytosol] | several | 3.6.3.20, 7.6.2.j | 1381116_._3_._peg_._2348 or 1381116_._3_._peg_._2350 or 1381116_._3_._peg_._2349 | -
H2Ot5 | H2O [cytosol] → H2O [extracellular] | several | - | - | -
oligopeptide-transporting ATPase | H2O [cytosol] + ATP [cytosol] + Cys-Gly [extracellular] → ADP [cytosol] + Phosphate [cytosol] + H+ [cytosol] + Cys-Gly [cytosol] | several | 3.6.3.23, 3.A.1.5.- | (1381116_._3_._peg_._1232 or 1381116_._3_._peg_._1562 or 1381116_._3_._peg_._395) or (1381116_._3_._peg_._1473 or 1381116_._3_._peg_._1565 or 1381116_._3_._peg_._392) or (1381116_._3_._peg_._1471 or 1381116_._3_._peg_._1472 or 1381116_._3_._peg_._1563 or 1381116_._3_._peg_._396) or (1381116_._3_._peg_._1392 or 1381116_._3_._peg_._1475 or 1381116_._3_._peg_._1476 or 1381116_._3_._peg_._2794 or 1381116_._3_._peg_._2795 or 1381116_._3_._peg_._391 or 1381116_._3_._peg_._907) | -
D-gluconate transport via proton symport, reversible | H+ [extracellular] + GLCN [extracellular] ⇌ H+ [cytosol] + GLCN [cytosol] | several | - | 1381116_._3_._peg_._1857 | -
Ammonia transport via diffusion | NH3 [extracellular] ⇌ NH3 [cytosol] | several | - | 1381116_._3_._peg_._561 or 1381116_._3_._peg_._562 or 1381116_._3_._peg_._563 or 1381116_._3_._peg_._564 | -
hexanesulfonate transport via ABC system | H2O [cytosol] + ATP [cytosol] + hexanesulfonate [extracellular] → ADP [cytosol] + Phosphate [cytosol] + H+ [cytosol] + hexanesulfonate [cytosol] | several | - | 1381116_._3_._peg_._3183 | -
iron (II) transport via ABC system | H2O [cytosol] + ATP [cytosol] + Fe2+ [extracellular] → ADP [cytosol] + Phosphate [cytosol] + H+ [cytosol] + Fe2+ [cytosol] | several | - | 1381116_._3_._peg_._1715 or 1381116_._3_._peg_._1716 or 1381116_._3_._peg_._1717 or 1381116_._3_._peg_._1718 | -
oligopeptide-transporting ATPase | H2O [cytosol] + ATP [cytosol] + Gly-Met [extracellular] → ADP [cytosol] + Phosphate [cytosol] + H+ [cytosol] + Gly-Met [cytosol] | several | 3.6.3.23, 3.A.1.5.- | (1381116_._3_._peg_._1232 or 1381116_._3_._peg_._1562 or 1381116_._3_._peg_._395) or (1381116_._3_._peg_._1473 or 1381116_._3_._peg_._1565 or 1381116_._3_._peg_._392) or (1381116_._3_._peg_._1471 or 1381116_._3_._peg_._1472 or 1381116_._3_._peg_._1563 or 1381116_._3_._peg_._396) or (1381116_._3_._peg_._1392 or 1381116_._3_._peg_._1475 or 1381116_._3_._peg_._1476 or 1381116_._3_._peg_._2794 or 1381116_._3_._peg_._2795 or 1381116_._3_._peg_._391 or 1381116_._3_._peg_._907) | -
phosphate-transporting ATPase | H2O [cytosol] + ATP [cytosol] + Phosphate [extracellular] ⇌ ADP [cytosol] + 2 Phosphate [cytosol] + H+ [cytosol] | several | 3.6.3.27, 3.A.1.7.-, 7.3.2.1 | (1381116_._3_._peg_._2591 or 1381116_._3_._peg_._376) and (1381116_._3_._peg_._372 or 1381116_._3_._peg_._373) and 1381116_._3_._peg_._374 and 1381116_._3_._peg_._375 | -
nonpolar-amino-acid-transporting ATPase | H2O [cytosol] + ATP [cytosol] + L-Methionine [extracellular] → ADP [cytosol] + Phosphate [cytosol] + L-Methionine [cytosol] + H+ [cytosol] | several | 3.6.3.22 | (1381116_._3_._peg_._2932 or 1381116_._3_._peg_._3281 or 1381116_._3_._peg_._332 or 1381116_._3_._peg_._333) and 1381116_._3_._peg_._330 | -
cytochrome oxidase bo3 (ubiquinol-8: 2.5 protons) | 0.5 O2 [cytosol] + 2.5 H+ [cytosol] + Ubiquinol-8 [cytosol] → H2O [cytosol] + 2.5 H+ [extracellular] + Ubiquinone-8 [cytosol] | several | - | (1381116_._3_._peg_._1001 or 1381116_._3_._peg_._3319 or 1381116_._3_._peg_._3320 or 1381116_._3_._peg_._3321) and (1381116_._3_._peg_._3319 or 1381116_._3_._peg_._3320 or 1381116_._3_._peg_._3321) | -
Choline ABC transport | H2O [cytosol] + ATP [cytosol] + Choline sulfate [extracellular] → ADP [cytosol] + Phosphate [cytosol] + H+ [cytosol] + Choline sulfate [cytosol] | several | - | 1381116_._3_._peg_._2122 | -
zinc transport via ABC system | H2O [cytosol] + ATP [cytosol] + Zn2+ [extracellular] → ADP [cytosol] + Phosphate [cytosol] + Zn2+ [cytosol] + H+ [cytosol] | several | 3.A.1.15.-, 7.2.2.s | 1381116_._3_._peg_._1859 or 1381116_._3_._peg_._1860 | -
choline transport via ABC system | H2O [cytosol] + ATP [cytosol] + Choline [extracellular] → ADP [cytosol] + Phosphate [cytosol] + H+ [cytosol] + Choline [cytosol] | several | - | 1381116_._3_._peg_._2122 | -
oligopeptide-transporting ATPase | H2O [cytosol] + ATP [cytosol] + ala-L-asp-L [extracellular] → ADP [cytosol] + Phosphate [cytosol] + H+ [cytosol] + ala-L-asp-L [cytosol] | several | 3.6.3.23, 3.A.1.5.- | (1381116_._3_._peg_._1232 or 1381116_._3_._peg_._1562 or 1381116_._3_._peg_._395) or (1381116_._3_._peg_._1473 or 1381116_._3_._peg_._1565 or 1381116_._3_._peg_._392) or (1381116_._3_._peg_._1471 or 1381116_._3_._peg_._1472 or 1381116_._3_._peg_._1563 or 1381116_._3_._peg_._396) or (1381116_._3_._peg_._1392 or 1381116_._3_._peg_._1475 or 1381116_._3_._peg_._1476 or 1381116_._3_._peg_._2794 or 1381116_._3_._peg_._2795 or 1381116_._3_._peg_._391 or 1381116_._3_._peg_._907) | -
melibiose transport in via symport | H+ [extracellular] + Melibiose [extracellular] ⇌ H+ [cytosol] + Melibiose [cytosol] | several | - | 1381116_._3_._peg_._1724 or 1381116_._3_._peg_._1725 | -
ethanesulfonate transport via ABC system | H2O [cytosol] + ATP [cytosol] + ethanesulfonate [extracellular] → ADP [cytosol] + Phosphate [cytosol] + H+ [cytosol] + ethanesulfonate [cytosol] | several | - | 1381116_._3_._peg_._3183 | -
ATP phosphohydrolase (taurine-importing) | H2O [cytosol] + ATP [cytosol] + Taurine [extracellular] → ADP [cytosol] + Phosphate [cytosol] + H+ [cytosol] + Taurine [cytosol] | several | 3.6.3.36, 3.A.1.17.- | 1381116_._3_._peg_._3183 | -
Gly-Phe ABC transporters | H2O [cytosol] + ATP [cytosol] + Gly-Phe [extracellular] → ADP [cytosol] + Phosphate [cytosol] + H+ [cytosol] + Gly-Phe [cytosol] | several | 3.A.1.5.- | (1381116_._3_._peg_._1232 or 1381116_._3_._peg_._1562 or 1381116_._3_._peg_._395) or (1381116_._3_._peg_._1473 or 1381116_._3_._peg_._1565 or 1381116_._3_._peg_._392) or (1381116_._3_._peg_._1471 or 1381116_._3_._peg_._1472 or 1381116_._3_._peg_._1563 or 1381116_._3_._peg_._396) or (1381116_._3_._peg_._1392 or 1381116_._3_._peg_._1475 or 1381116_._3_._peg_._1476 or 1381116_._3_._peg_._2794 or 1381116_._3_._peg_._2795 or 1381116_._3_._peg_._391 or 1381116_._3_._peg_._907) | -
D-serine transport via proton symport | H+ [extracellular] + D-Serine [extracellular] ⇌ H+ [cytosol] + D-Serine [cytosol] | several | 2.A.3.1.- | 1381116_._3_._peg_._311 or 1381116_._3_._peg_._312 or 1381116_._3_._peg_._313 | -
SERt2 | L-Serine [extracellular] + H+ [extracellular] ⇌ L-Serine [cytosol] + H+ [cytosol] | several | 2.A.42.-.- | 1381116_._3_._peg_._311 or 1381116_._3_._peg_._312 or 1381116_._3_._peg_._313 | -
D-xylose transport in via proton symport | H+ [extracellular] + Xylose [extracellular] ⇌ H+ [cytosol] + Xylose [cytosol] | several | - | 1381116_._3_._peg_._1606 | -
D-methionine transport via ABC system | H2O [cytosol] + ATP [cytosol] + D-Methionine [extracellular] → ADP [cytosol] + Phosphate [cytosol] + H+ [cytosol] + D-Methionine [cytosol] | several | 7.4.2.j | (1381116_._3_._peg_._2932 or 1381116_._3_._peg_._3281 or 1381116_._3_._peg_._332 or 1381116_._3_._peg_._333) and 1381116_._3_._peg_._330 | -
Butyro-betaine ABC transport | H2O [cytosol] + ATP [cytosol] + Butyro-betaine [extracellular] → ADP [cytosol] + Phosphate [cytosol] + H+ [cytosol] + Butyro-betaine [cytosol] | several | - | (1381116_._3_._peg_._2398 or 1381116_._3_._peg_._2886 or 1381116_._3_._peg_._2887 or 1381116_._3_._peg_._2888) and (1381116_._3_._peg_._2399 or 1381116_._3_._peg_._2886 or 1381116_._3_._peg_._2887 or 1381116_._3_._peg_._2888) and (1381116_._3_._peg_._2400 or 1381116_._3_._peg_._2401 or 1381116_._3_._peg_._2885) | -
Gly-Cys ABC transporters | H2O [cytosol] + ATP [cytosol] + Gly-Cys [extracellular] → ADP [cytosol] + Phosphate [cytosol] + H+ [cytosol] + Gly-Cys [cytosol] | several | 3.A.1.5.- | (1381116_._3_._peg_._1232 or 1381116_._3_._peg_._1562 or 1381116_._3_._peg_._395) or (1381116_._3_._peg_._1473 or 1381116_._3_._peg_._1565 or 1381116_._3_._peg_._392) or (1381116_._3_._peg_._1471 or 1381116_._3_._peg_._1472 or 1381116_._3_._peg_._1563 or 1381116_._3_._peg_._396) or (1381116_._3_._peg_._1392 or 1381116_._3_._peg_._1475 or 1381116_._3_._peg_._1476 or 1381116_._3_._peg_._2794 or 1381116_._3_._peg_._2795 or 1381116_._3_._peg_._391 or 1381116_._3_._peg_._907) | -
Xanthine ion-coupled transport | H+ [extracellular] + XAN [extracellular] ⇌ H+ [cytosol] + XAN [cytosol] | several | 2.A.40.-.- | 1381116_._3_._peg_._770 | -
oligopeptide-transporting ATPase | H2O [cytosol] + ATP [cytosol] + Gly-Gln [extracellular] → ADP [cytosol] + Phosphate [cytosol] + H+ [cytosol] + Gly-Gln [cytosol] | several | 3.6.3.23, 3.A.1.5.- | (1381116_._3_._peg_._1232 or 1381116_._3_._peg_._1562 or 1381116_._3_._peg_._395) or (1381116_._3_._peg_._1473 or 1381116_._3_._peg_._1565 or 1381116_._3_._peg_._392) or (1381116_._3_._peg_._1471 or 1381116_._3_._peg_._1472 or 1381116_._3_._peg_._1563 or 1381116_._3_._peg_._396) or (1381116_._3_._peg_._1392 or 1381116_._3_._peg_._1475 or 1381116_._3_._peg_._1476 or 1381116_._3_._peg_._2794 or 1381116_._3_._peg_._2795 or 1381116_._3_._peg_._391 or 1381116_._3_._peg_._907) | -
riboflavin transport in via proton symport | H+ [extracellular] + Riboflavin [extracellular] ⇌ H+ [cytosol] + Riboflavin [cytosol] | several | - | 1381116_._3_._peg_._2298 | -
ATP phosphohydrolase (disaccharide-importing) | H2O [cytosol] + ATP [cytosol] + Amylotriose [extracellular] → ADP [cytosol] + Phosphate [cytosol] + H+ [cytosol] + Amylotriose [cytosol] | several | 3.6.3.18 | 1381116_._3_._peg_._2746 or 1381116_._3_._peg_._2747 | -
D-alanine transport via proton symport | H+ [extracellular] + D-Alanine [extracellular] ⇌ H+ [cytosol] + D-Alanine [cytosol] | several | 2.A.3.1.- | (1381116_._3_._peg_._311 or 1381116_._3_._peg_._312 or 1381116_._3_._peg_._313) or (1381116_._3_._peg_._311 or 1381116_._3_._peg_._312 or 1381116_._3_._peg_._313) | -
monosaccharide-transporting ATPase | H2O [cytosol] + ATP [cytosol] + Thyminose [extracellular] → ADP [cytosol] + Phosphate [cytosol] + H+ [cytosol] + Thyminose [cytosol] | several | 3.6.3.17 | (1381116_._3_._peg_._1048 or 1381116_._3_._peg_._1049) and (1381116_._3_._peg_._1051 or 1381116_._3_._peg_._1052 or 1381116_._3_._peg_._1053) and 1381116_._3_._peg_._1050 | -
Maltose-ABC transport | H2O [cytosol] + ATP [cytosol] + Maltose [extracellular] → ADP [cytosol] + Phosphate [cytosol] + H+ [cytosol] + Maltose [cytosol] | several | 3.6.3.18, 3.6.3.19, 3.A.1.1.- | 1381116_._3_._peg_._2746 or 1381116_._3_._peg_._2747 | -
Isethionate transport via ABC system | H2O [cytosol] + ATP [cytosol] + Isethionate [extracellular] → ADP [cytosol] + Phosphate [cytosol] + H+ [cytosol] + Isethionate [cytosol] | several | - | 1381116_._3_._peg_._3183 | -
butanesulfonate transport via ABC system | H2O [cytosol] + ATP [cytosol] + butanesulfonate [extracellular] → ADP [cytosol] + Phosphate [cytosol] + H+ [cytosol] + butanesulfonate [cytosol] | several | - | 1381116_._3_._peg_._3183 | -
L-lysine reversible transport via proton symport | L-Lysine [extracellular] + H+ [extracellular] ⇌ L-Lysine [cytosol] + H+ [cytosol] | several | - | 1381116_._3_._peg_._1534 or 1381116_._3_._peg_._1953 | -
Glycine betaine transport via ABC system | H2O [cytosol] + ATP [cytosol] + BET [extracellular] → ADP [cytosol] + Phosphate [cytosol] + H+ [cytosol] + BET [cytosol] | several | 3.A.1.12.- | ((1381116_._3_._peg_._2398 or 1381116_._3_._peg_._2886 or 1381116_._3_._peg_._2887 or 1381116_._3_._peg_._2888) and (1381116_._3_._peg_._2399 or 1381116_._3_._peg_._2886 or 1381116_._3_._peg_._2887 or 1381116_._3_._peg_._2888) and (1381116_._3_._peg_._2400 or 1381116_._3_._peg_._2401 or 1381116_._3_._peg_._2885)) or (1381116_._3_._peg_._2400 or 1381116_._3_._peg_._2401 or 1381116_._3_._peg_._2885) | -
Gly-Try ABC transporters | H2O [cytosol] + ATP [cytosol] + Gly-Tyr [extracellular] → ADP [cytosol] + Phosphate [cytosol] + H+ [cytosol] + Gly-Tyr [cytosol] | several | 3.A.1.5.- | (1381116_._3_._peg_._1232 or 1381116_._3_._peg_._1562 or 1381116_._3_._peg_._395) or (1381116_._3_._peg_._1473 or 1381116_._3_._peg_._1565 or 1381116_._3_._peg_._392) or (1381116_._3_._peg_._1471 or 1381116_._3_._peg_._1472 or 1381116_._3_._peg_._1563 or 1381116_._3_._peg_._396) or (1381116_._3_._peg_._1392 or 1381116_._3_._peg_._1475 or 1381116_._3_._peg_._1476 or 1381116_._3_._peg_._2794 or 1381116_._3_._peg_._2795 or 1381116_._3_._peg_._391 or 1381116_._3_._peg_._907) | -
ATP phosphohydrolase (ferric-ion-transporting) | H2O [cytosol] + ATP [cytosol] + fe3 [extracellular] → ADP [cytosol] + Phosphate [cytosol] + H+ [cytosol] + fe3 [cytosol] | several | 3.6.3.30, 7.2.2.e | - | -
Proton sodium antiport | H+ [cytosol] + Na+ [extracellular] ⇌ H+ [extracellular] + Na+ [cytosol] | several | - | 1381116_._3_._peg_._683 or 1381116_._3_._peg_._575 or 1381116_._3_._peg_._575 | -
manganese transport in via proton symport | Mn2+ [extracellular] + H+ [extracellular] → Mn2+ [cytosol] + H+ [cytosol] | several | 2.A.55.-.- | 1381116_._3_._peg_._1956 or 1381116_._3_._peg_._2005 or 1381116_._3_._peg_._2006 | -
cobalt transport in/out via permease (no H+) | Co2+ [cytosol] ⇌ Co2+ [extracellular] | several | - | 1381116_._3_._peg_._2188 or 1381116_._3_._peg_._609 or 1381116_._3_._peg_._610 or 1381116_._3_._peg_._646 or 1381116_._3_._peg_._647 | -
arsenobetaine transport in via ABC system | H2O [cytosol] + ATP [cytosol] + ARSENOBETAINE [extracellular] → ADP [cytosol] + Phosphate [cytosol] + H+ [cytosol] + ARSENOBETAINE [cytosol] | several | - | (1381116_._3_._peg_._2398 or 1381116_._3_._peg_._2886 or 1381116_._3_._peg_._2887 or 1381116_._3_._peg_._2888) and (1381116_._3_._peg_._2399 or 1381116_._3_._peg_._2886 or 1381116_._3_._peg_._2887 or 1381116_._3_._peg_._2888) and (1381116_._3_._peg_._2400 or 1381116_._3_._peg_._2401 or 1381116_._3_._peg_._2885) | -
L-methionine S-oxide transport via ABC system | H2O [cytosol] + ATP [cytosol] + L-Methionine S-oxide [extracellular] → ADP [cytosol] + Phosphate [cytosol] + H+ [cytosol] + L-Methionine S-oxide [cytosol] | several | - | (1381116_._3_._peg_._2932 or 1381116_._3_._peg_._3281 or 1381116_._3_._peg_._332 or 1381116_._3_._peg_._333) and 1381116_._3_._peg_._330 | -
Mercury (Hg+2) ABC transporter | H2O [cytosol] + ATP [cytosol] + Hg2+ [cytosol] → ADP [cytosol] + Phosphate [cytosol] + H+ [cytosol] + Hg2+ [extracellular] | several | - | 1381116_._3_._peg_._1498 or 1381116_._3_._peg_._1839 | -
oligopeptide-transporting ATPase | H2O [cytosol] + ATP [cytosol] + Ala-Leu [extracellular] → ADP [cytosol] + Phosphate [cytosol] + H+ [cytosol] + Ala-Leu [cytosol] | several | 3.6.3.23, 3.A.1.5.- | (1381116_._3_._peg_._1232 or 1381116_._3_._peg_._1562 or 1381116_._3_._peg_._395) or (1381116_._3_._peg_._1473 or 1381116_._3_._peg_._1565 or 1381116_._3_._peg_._392) or (1381116_._3_._peg_._1471 or 1381116_._3_._peg_._1472 or 1381116_._3_._peg_._1563 or 1381116_._3_._peg_._396) or (1381116_._3_._peg_._1392 or 1381116_._3_._peg_._1475 or 1381116_._3_._peg_._1476 or 1381116_._3_._peg_._2794 or 1381116_._3_._peg_._2795 or 1381116_._3_._peg_._391 or 1381116_._3_._peg_._907) | -
cysteate transport via ABC system | H2O [cytosol] + ATP [cytosol] + L-Cysteate [extracellular] → ADP [cytosol] + Phosphate [cytosol] + H+ [cytosol] + L-Cysteate [cytosol] | several | - | 1381116_._3_._peg_._3183 | -
oligopeptide-transporting ATPase | H2O [cytosol] + ATP [cytosol] + gly-asp-L [extracellular] → ADP [cytosol] + Phosphate [cytosol] + H+ [cytosol] + gly-asp-L [cytosol] | several | 3.6.3.23 | (1381116_._3_._peg_._1232 or 1381116_._3_._peg_._1562 or 1381116_._3_._peg_._395) or (1381116_._3_._peg_._1473 or 1381116_._3_._peg_._1565 or 1381116_._3_._peg_._392) or (1381116_._3_._peg_._1471 or 1381116_._3_._peg_._1472 or 1381116_._3_._peg_._1563 or 1381116_._3_._peg_._396) or (1381116_._3_._peg_._1392 or 1381116_._3_._peg_._1475 or 1381116_._3_._peg_._1476 or 1381116_._3_._peg_._2794 or 1381116_._3_._peg_._2795 or 1381116_._3_._peg_._391 or 1381116_._3_._peg_._907) | -
MOPS transport via ABC system | H2O [cytosol] + ATP [cytosol] + MOPS [extracellular] → ADP [cytosol] + Phosphate [cytosol] + H+ [cytosol] + MOPS [cytosol] | several | - | 1381116_._3_._peg_._3183 | -
cytochrome oxidase bd (menaquinol-8: 2 protons) | 0.5 O2 [cytosol] + 2 H+ [cytosol] + Menaquinol 8 [cytosol] → H2O [cytosol] + 2 H+ [extracellular] + Menaquinone 8 [cytosol] | several | - | (1381116_._3_._peg_._1001 or 1381116_._3_._peg_._3319 or 1381116_._3_._peg_._3320 or 1381116_._3_._peg_._3321) or (1381116_._3_._peg_._3319 or 1381116_._3_._peg_._3320 or 1381116_._3_._peg_._3321) | -
Crotono-betaine ABC transport | H2O [cytosol] + ATP [cytosol] + crotonobetaine [extracellular] → ADP [cytosol] + Phosphate [cytosol] + H+ [cytosol] + crotonobetaine [cytosol] | several | - | (1381116_._3_._peg_._2398 or 1381116_._3_._peg_._2886 or 1381116_._3_._peg_._2887 or 1381116_._3_._peg_._2888) and (1381116_._3_._peg_._2399 or 1381116_._3_._peg_._2886 or 1381116_._3_._peg_._2887 or 1381116_._3_._peg_._2888) and (1381116_._3_._peg_._2400 or 1381116_._3_._peg_._2401 or 1381116_._3_._peg_._2885) | -
sulfoacetate transport via ABC system | H2O [cytosol] + ATP [cytosol] + Sulfoacetate [extracellular] → ADP [cytosol] + Phosphate [cytosol] + H+ [cytosol] + Sulfoacetate [cytosol] | several | - | 1381116_._3_._peg_._3183 | -
Dipeptide transport via ABC system (gly-pro-L) | H2O [cytosol] + ATP [cytosol] + gly-pro-L [extracellular] → ADP [cytosol] + Phosphate [cytosol] + H+ [cytosol] + gly-pro-L [cytosol] | several | 3.A.1.5.- | (1381116_._3_._peg_._1232 or 1381116_._3_._peg_._1562 or 1381116_._3_._peg_._395) or (1381116_._3_._peg_._1473 or 1381116_._3_._peg_._1565 or 1381116_._3_._peg_._392) or (1381116_._3_._peg_._1471 or 1381116_._3_._peg_._1472 or 1381116_._3_._peg_._1563 or 1381116_._3_._peg_._396) or (1381116_._3_._peg_._1392 or 1381116_._3_._peg_._1475 or 1381116_._3_._peg_._1476 or 1381116_._3_._peg_._2794 or 1381116_._3_._peg_._2795 or 1381116_._3_._peg_._391 or 1381116_._3_._peg_._907) | -
maltohexaose transport via ABC system | H2O [cytosol] + ATP [cytosol] + Maltohexaose [extracellular] → ADP [cytosol] + Phosphate [cytosol] + H+ [cytosol] + Maltohexaose [cytosol] | several | - | 1381116_._3_._peg_._2746 or 1381116_._3_._peg_._2747 | -
Gly-Leu ABC transporters | H2O [cytosol] + ATP [cytosol] + Gly-Leu [extracellular] → ADP [cytosol] + Phosphate [cytosol] + H+ [cytosol] + Gly-Leu [cytosol] | several | 3.A.1.5.- | (1381116_._3_._peg_._1232 or 1381116_._3_._peg_._1562 or 1381116_._3_._peg_._395) or (1381116_._3_._peg_._1473 or 1381116_._3_._peg_._1565 or 1381116_._3_._peg_._392) or (1381116_._3_._peg_._1471 or 1381116_._3_._peg_._1472 or 1381116_._3_._peg_._1563 or 1381116_._3_._peg_._396) or (1381116_._3_._peg_._1392 or 1381116_._3_._peg_._1475 or 1381116_._3_._peg_._1476 or 1381116_._3_._peg_._2794 or 1381116_._3_._peg_._2795 or 1381116_._3_._peg_._391 or 1381116_._3_._peg_._907) | -
ABC-type manganese permease complex | H2O [cytosol] + ATP [cytosol] + Mn2+ [extracellular] → ADP [cytosol] + Phosphate [cytosol] + Mn2+ [cytosol] + H+ [cytosol] | several | 3.6.3.35, 3.A.1.15.-, 7.2.2.c | (1381116_._3_._peg_._2018 or 1381116_._3_._peg_._2019) and 1381116_._3_._peg_._2016 and 1381116_._3_._peg_._2017 | -
O2 transport via diffusion | O2 [extracellular] ⇌ O2 [cytosol] | several | - | - | -
Dipeptide transport via ABC system (gly-glu) | H2O [cytosol] + ATP [cytosol] + gly-glu-L [extracellular] → ADP [cytosol] + Phosphate [cytosol] + H+ [cytosol] + gly-glu-L [cytosol] | several | - | (1381116_._3_._peg_._1232 or 1381116_._3_._peg_._1562 or 1381116_._3_._peg_._395) or (1381116_._3_._peg_._1473 or 1381116_._3_._peg_._1565 or 1381116_._3_._peg_._392) or (1381116_._3_._peg_._1471 or 1381116_._3_._peg_._1472 or 1381116_._3_._peg_._1563 or 1381116_._3_._peg_._396) or (1381116_._3_._peg_._1392 or 1381116_._3_._peg_._1475 or 1381116_._3_._peg_._1476 or 1381116_._3_._peg_._2794 or 1381116_._3_._peg_._2795 or 1381116_._3_._peg_._391 or 1381116_._3_._peg_._907) | -
methanesulfonate transport via ABC system | H2O [cytosol] + ATP [cytosol] + methanesulfonate [extracellular] → ADP [cytosol] + Phosphate [cytosol] + H+ [cytosol] + methanesulfonate [cytosol] | several | - | 1381116_._3_._peg_._3183 | -
oligopeptide-transporting ATPase | H2O [cytosol] + ATP [cytosol] + Ala-Gln [extracellular] → ADP [cytosol] + Phosphate [cytosol] + H+ [cytosol] + Ala-Gln [cytosol] | several | 3.6.3.23, 3.A.1.5.- | (1381116_._3_._peg_._1232 or 1381116_._3_._peg_._1562 or 1381116_._3_._peg_._395) or (1381116_._3_._peg_._1473 or 1381116_._3_._peg_._1565 or 1381116_._3_._peg_._392) or (1381116_._3_._peg_._1471 or 1381116_._3_._peg_._1472 or 1381116_._3_._peg_._1563 or 1381116_._3_._peg_._396) or (1381116_._3_._peg_._1392 or 1381116_._3_._peg_._1475 or 1381116_._3_._peg_._1476 or 1381116_._3_._peg_._2794 or 1381116_._3_._peg_._2795 or 1381116_._3_._peg_._391 or 1381116_._3_._peg_._907) | -
Uracil permease | H+ [extracellular] + Uracil [extracellular] ⇌ H+ [cytosol] + Uracil [cytosol] | several | 2.A.40.-.- | 1381116_._3_._peg_._1283 | -
ATP phosphohydrolase (polar-amino-acid-importing) | H2O [cytosol] + ATP [cytosol] + L-Glutamine [extracellular] → ADP [cytosol] + Phosphate [cytosol] + L-Glutamine [cytosol] + H+ [cytosol] | several | 3.6.3.21, 7.4.2.1 | 1381116_._3_._peg_._1325 or 1381116_._3_._peg_._750 | -
Dipeptide transport via ABC system (met-ala) | H2O [cytosol] + ATP [cytosol] + met-L-ala-L [extracellular] → ADP [cytosol] + Phosphate [cytosol] + H+ [cytosol] + met-L-ala-L [cytosol] | several | 3.A.1.5.- | (1381116_._3_._peg_._1232 or 1381116_._3_._peg_._1562 or 1381116_._3_._peg_._395) or (1381116_._3_._peg_._1473 or 1381116_._3_._peg_._1565 or 1381116_._3_._peg_._392) or (1381116_._3_._peg_._1471 or 1381116_._3_._peg_._1472 or 1381116_._3_._peg_._1563 or 1381116_._3_._peg_._396) or (1381116_._3_._peg_._1392 or 1381116_._3_._peg_._1475 or 1381116_._3_._peg_._1476 or 1381116_._3_._peg_._2794 or 1381116_._3_._peg_._2795 or 1381116_._3_._peg_._391 or 1381116_._3_._peg_._907) | -
Dipeptide transport via ABC system (gly-asn) | H2O [cytosol] + ATP [cytosol] + gly-asn-L [extracellular] → ADP [cytosol] + Phosphate [cytosol] + H+ [cytosol] + gly-asn-L [cytosol] | several | 3.A.1.5.- | (1381116_._3_._peg_._1232 or 1381116_._3_._peg_._1562 or 1381116_._3_._peg_._395) or (1381116_._3_._peg_._1473 or 1381116_._3_._peg_._1565 or 1381116_._3_._peg_._392) or (1381116_._3_._peg_._1471 or 1381116_._3_._peg_._1472 or 1381116_._3_._peg_._1563 or 1381116_._3_._peg_._396) or (1381116_._3_._peg_._1392 or 1381116_._3_._peg_._1475 or 1381116_._3_._peg_._1476 or 1381116_._3_._peg_._2794 or 1381116_._3_._peg_._2795 or 1381116_._3_._peg_._391 or 1381116_._3_._peg_._907) | -
Potassium uptake | K+ [extracellular] ⇌ K+ [cytosol] | several | 1.A.1.-.- | 1381116_._3_._peg_._1810 | -
oligopeptide-transporting ATPase | H2O [cytosol] + ATP [cytosol] + Ala-His [extracellular] → ADP [cytosol] + Phosphate [cytosol] + H+ [cytosol] + Ala-His [cytosol] | several | 3.6.3.23, 3.A.1.5.- | (1381116_._3_._peg_._1232 or 1381116_._3_._peg_._1562 or 1381116_._3_._peg_._395) or (1381116_._3_._peg_._1473 or 1381116_._3_._peg_._1565 or 1381116_._3_._peg_._392) or (1381116_._3_._peg_._1471 or 1381116_._3_._peg_._1472 or 1381116_._3_._peg_._1563 or 1381116_._3_._peg_._396) or (1381116_._3_._peg_._1392 or 1381116_._3_._peg_._1475 or 1381116_._3_._peg_._1476 or 1381116_._3_._peg_._2794 or 1381116_._3_._peg_._2795 or 1381116_._3_._peg_._391 or 1381116_._3_._peg_._907) | -
thiamine transport via ABC system | H2O [cytosol] + ATP [cytosol] + Thiamin [extracellular] → ADP [cytosol] + Phosphate [cytosol] + H+ [cytosol] + Thiamin [cytosol] | several | 7.6.2.p | (1381116_._3_._peg_._1032 or 1381116_._3_._peg_._1034) and 1381116_._3_._peg_._1035 | -
Myo-inositol transporter 1 | H+ [extracellular] + L-Inositol [extracellular] ⇌ H+ [cytosol] + L-Inositol [cytosol] | several | - | 1381116_._3_._peg_._1923 or 1381116_._3_._peg_._3020 | -
CO2 transporter via diffusion | CO2 [extracellular] ⇌ CO2 [cytosol] | several | - | - | -
nonpolar-amino-acid-transporting ATPase | H2O [cytosol] + ATP [cytosol] + L-Valine [extracellular] → ADP [cytosol] + Phosphate [cytosol] + H+ [cytosol] + L-Valine [cytosol] | several | 3.6.3.22 | - | -
chlorideion transport out via diffusion | Cl- [extracellular] → Cl- [cytosol] | several | - | - | -
NMN permease | Nicotinamide ribonucleotide [extracellular] → Nicotinamide ribonucleotide [cytosol] | several | - | - | -
L-tryptophan transport in via proton symport | L-Tryptophan [extracellular] + H+ [extracellular] → L-Tryptophan [cytosol] + H+ [cytosol] | several | 2.A.3.1.- | - | -
sulfate transport in via proton symport | Sulfate [extracellular] + H+ [extracellular] → Sulfate [cytosol] + H+ [cytosol] | several | 2.A.53.-.- | - | -
Heme transport via ABC system | H2O [cytosol] + ATP [cytosol] + Heme [extracellular] → ADP [cytosol] + Phosphate [cytosol] + Heme [cytosol] + H+ [cytosol] | several | - | - | -
calcium transport in/out via proton antiporter | Ca2+ [extracellular] + H+ [cytosol] → Ca2+ [cytosol] + H+ [extracellular] | several | 2.A.19.-.- | - | -
Menaquinone transport | Menaquinone 7 [extracellular] → Menaquinone 7 [cytosol] | several | - | - | -
nonpolar-amino-acid-transporting ATPase | H2O [cytosol] + ATP [cytosol] + L-Isoleucine [extracellular] → ADP [cytosol] + Phosphate [cytosol] + H+ [cytosol] + L-Isoleucine [cytosol] | several | 3.6.3.22 | - | -
spermidine transport via ABC system | H2O [cytosol] + ATP [cytosol] + Spermidine [extracellular] → ADP [cytosol] + Phosphate [cytosol] + H+ [cytosol] + Spermidine [cytosol] | several | 3.6.3.31 | - | -
folate transport via proton simport | H+ [extracellular] + Folate [extracellular] → H+ [cytosol] + Folate [cytosol] | several | - | - | -
Octadecanoate transport via proton symport | H+ [extracellular] + ocdca [extracellular] → H+ [cytosol] + ocdca [cytosol] | several | - | - | -
ATP phosphohydrolase (polar-amino-acid-importing) | H2O [cytosol] + ATP [cytosol] + L-Arginine [extracellular] → ADP [cytosol] + Phosphate [cytosol] + L-Arginine [cytosol] + H+ [cytosol] | several | 3.6.3.21, 3.A.1.3.- | - | -
Pantothenate sodium symporter | PAN [extracellular] + Na+ [extracellular] → PAN [cytosol] + Na+ [cytosol] | several | - | - | -
Copper transport via ABC system | H2O [cytosol] + ATP [cytosol] + Cu2+ [extracellular] → ADP [cytosol] + Phosphate [cytosol] + Cu2+ [cytosol] + H+ [cytosol] | several | - | 1381116_._3_._peg_._1498 or 1381116_._3_._peg_._1839 | -
Copper-transporting ATPase | H2O [cytosol] + ATP [cytosol] + Cu2+ [cytosol] → ADP [cytosol] + Phosphate [cytosol] + Cu2+ [extracellular] + H+ [cytosol] | several | 3.6.3.-, 3.6.3.4, 3.A.3.-.- | 1381116_._3_._peg_._1498 or 1381116_._3_._peg_._1839 | -
Mg2+-importing ATPase | H2O [cytosol] + ATP [cytosol] + Mg [extracellular] → ADP [cytosol] + Phosphate [cytosol] + H+ [cytosol] + Mg [cytosol] | several | 3.6.3.2, 7.2.2.m | - | -
magnesium transport in/out via permease (no H+) | Mg [cytosol] ⇌ Mg [extracellular] | several | 1.A.35.-.- | 1381116_._3_._peg_._2188 or 1381116_._3_._peg_._609 or 1381116_._3_._peg_._610 or 1381116_._3_._peg_._646 or 1381116_._3_._peg_._647 | -
monosaccharide-transporting ATPase | H2O [cytosol] + ATP [cytosol] + D-Ribose [extracellular] → ADP [cytosol] + Phosphate [cytosol] + H+ [cytosol] + D-Ribose [cytosol] | several | 3.6.3.17 | (1381116_._3_._peg_._1048 or 1381116_._3_._peg_._1049) and (1381116_._3_._peg_._1051 or 1381116_._3_._peg_._1052 or 1381116_._3_._peg_._1053) and 1381116_._3_._peg_._1050 | -
D-ribose transport out via ABC system | H2O [cytosol] + ATP [cytosol] + D-Ribose [cytosol] → ADP [cytosol] + Phosphate [cytosol] + H+ [cytosol] + D-Ribose [extracellular] | several | 3.A.1.2.- | (1381116_._3_._peg_._1048 or 1381116_._3_._peg_._1049) and (1381116_._3_._peg_._1051 or 1381116_._3_._peg_._1052 or 1381116_._3_._peg_._1053) and 1381116_._3_._peg_._1050 | -

Genes: 1381116_._3_._peg_._1001, 1381116_._3_._peg_._3319, 1381116_._3_._peg_._3320, 1381116_._3_._peg_._3321, 1381116_._3_._peg_._2932, 1381116_._3_._peg_._3281, 1381116_._3_._peg_._332, 1381116_._3_._peg_._333, 1381116_._3_._peg_._330, 1381116_._3_._peg_._1498, 1381116_._3_._peg_._1839, 1381116_._3_._peg_._311, 1381116_._3_._peg_._312, 1381116_._3_._peg_._313, 1381116_._3_._peg_._1232, 1381116_._3_._peg_._1562, 1381116_._3_._peg_._395, 1381116_._3_._peg_._1473, 1381116_._3_._peg_._1565, 1381116_._3_._peg_._392, 1381116_._3_._peg_._1471, 1381116_._3_._peg_._1472, 1381116_._3_._peg_._1563, 1381116_._3_._peg_._396, 1381116_._3_._peg_._1392, 1381116_._3_._peg_._1475, 1381116_._3_._peg_._1476, 1381116_._3_._peg_._2794, 1381116_._3_._peg_._2795, 1381116_._3_._peg_._391, 1381116_._3_._peg_._907, 1381116_._3_._peg_._3064, 1381116_._3_._peg_._3065, 1381116_._3_._peg_._458, 1381116_._3_._peg_._480, 1381116_._3_._peg_._481, 1381116_._3_._peg_._37, 1381116_._3_._peg_._739, 1381116_._3_._peg_._740, 1381116_._3_._peg_._1079, 1381116_._3_._peg_._1110, 1381116_._3_._peg_._1111, 1381116_._3_._peg_._2276, 1381116_._3_._peg_._2348, 1381116_._3_._peg_._2350, 1381116_._3_._peg_._2349, 1381116_._3_._peg_._3513, 1381116_._3_._peg_._3514, 1381116_._3_._peg_._3511, 1381116_._3_._peg_._1857, 1381116_._3_._peg_._561, 1381116_._3_._peg_._562, 1381116_._3_._peg_._563, 1381116_._3_._peg_._564, 1381116_._3_._peg_._3183, 1381116_._3_._peg_._1715, 1381116_._3_._peg_._1716, 1381116_._3_._peg_._1717, 1381116_._3_._peg_._1718, 1381116_._3_._peg_._1150, 1381116_._3_._peg_._2281, 1381116_._3_._peg_._2591, 1381116_._3_._peg_._376, 1381116_._3_._peg_._372, 1381116_._3_._peg_._373, 1381116_._3_._peg_._374, 1381116_._3_._peg_._375, 1381116_._3_._peg_._2122, 1381116_._3_._peg_._1859, 1381116_._3_._peg_._1860, 1381116_._3_._peg_._3157, 1381116_._3_._peg_._3158, 1381116_._3_._peg_._1724, 1381116_._3_._peg_._1725, 1381116_._3_._peg_._1270, 1381116_._3_._peg_._279, 1381116_._3_._peg_._48, 1381116_._3_._peg_._3225, 1381116_._3_._peg_._3226, 1381116_._3_._peg_._1606, 1381116_._3_._peg_._2398, 1381116_._3_._peg_._2886, 1381116_._3_._peg_._2887, 1381116_._3_._peg_._2888, 1381116_._3_._peg_._2399, 1381116_._3_._peg_._2400, 1381116_._3_._peg_._2401, 1381116_._3_._peg_._2885, 1381116_._3_._peg_._2182, 1381116_._3_._peg_._2183, 1381116_._3_._peg_._25, 1381116_._3_._peg_._545, 1381116_._3_._peg_._1281, 1381116_._3_._peg_._2180, 1381116_._3_._peg_._27, 1381116_._3_._peg_._770, 1381116_._3_._peg_._2298, 1381116_._3_._peg_._2746, 1381116_._3_._peg_._2747, 1381116_._3_._peg_._1171, 1381116_._3_._peg_._1173, 1381116_._3_._peg_._1351, 1381116_._3_._peg_._1352, 1381116_._3_._peg_._1349, 1381116_._3_._peg_._2926, 1381116_._3_._peg_._3461, 1381116_._3_._peg_._1350, 1381116_._3_._peg_._1048, 1381116_._3_._peg_._1049, 1381116_._3_._peg_._1051, 1381116_._3_._peg_._1052, 1381116_._3_._peg_._1053, 1381116_._3_._peg_._1050, 1381116_._3_._peg_._1534, 1381116_._3_._peg_._1953, 1381116_._3_._peg_._683, 1381116_._3_._peg_._575, 1381116_._3_._peg_._1956, 1381116_._3_._peg_._2005, 1381116_._3_._peg_._2006, 1381116_._3_._peg_._2188, 1381116_._3_._peg_._609, 1381116_._3_._peg_._610, 1381116_._3_._peg_._646, 1381116_._3_._peg_._647, 1381116_._3_._peg_._727, 1381116_._3_._peg_._2018, 1381116_._3_._peg_._2019, 1381116_._3_._peg_._2016, 1381116_._3_._peg_._2017, 1381116_._3_._peg_._1283, 1381116_._3_._peg_._1325, 1381116_._3_._peg_._750, 1381116_._3_._peg_._1810, 1381116_._3_._peg_._1032, 1381116_._3_._peg_._1034, 1381116_._3_._peg_._1035, 1381116_._3_._peg_._1364, 1381116_._3_._peg_._2242, 1381116_._3_._peg_._2786, 1381116_._3_._peg_._1367, 1381116_._3_._peg_._2238, 1381116_._3_._peg_._2783, 1381116_._3_._peg_._1365, 1381116_._3_._peg_._2787, 1381116_._3_._peg_._381, 1381116_._3_._peg_._1923, 1381116_._3_._peg_._3020

Subsystem: Transport